Oscillatoria-nigro-viridis (paromita98/RECONSTRUCTION-OF-GENOME-SCALE-METABOLIC-MODEL): indole-3-acetate biosynthesis VI (bacteria)
Organism: an organism or community that the file does not name
4 reactions and 1 gene.

- 2-Oxoglutarate + L-Tryptophan <=> L-Glutamate + Indolepyruvate in the cytosol. L-Tryptophan:2-oxoglutarate aminotransferase (EC 2.6.1.1, 2.6.1.57, 2.6.1.27), encoded by NC_019729_1_1965536_1966696.
- 2-Oxoglutarate + 5-Hydroxy-L-tryptophan <=> L-Glutamate + 5-Hydroxyindolepyruvate in the cytosol. 5-Hydroxy-L-tryptophan:2-oxoglutarate aminotransferase (EC 2.6.1.1, 2.6.1.57, 2.6.1.27), encoded by NC_019729_1_1965536_1966696.
- H+ + Indolepyruvate => CO2 + Indoleacetaldehyde in the cytosol. 3-(indol-3-yl)pyruvate carboxy-lyase [(2-indol-3-yl)acetaldehyde-forming] (EC 4.1.1.43), no gene assigned.
- H2O + O2 + Indoleacetaldehyde => H+ + H2O2 + Indoleacetate in the cytosol. indole-3-acetaldehyde:oxygen oxidoreductase (EC 1.2.3.7), no gene assigned.